Cardiolipin Biosynthesis CL(i-12:0/i-12:0/i-17:0/i-21:0) (SMP0051275, PW052183)

Organism: Homo sapiens
Category: Disease

Summary:
Cardiolipin (CL) is an important component of the inner mitochondrial membrane where it constitutes about 20% of the total lipid composition. It is essential for the optimal function of numerous enzymes that are involved in mitochondrial energy metabolism. (Wikipedia) Cardiolipin biosynthesis occurs mainly in the mitochondria, but there also exists an alternative synthesis route for CDP-diacylglycerol that takes place in the endoplasmic reticulum. This second route may supplement this pathway. All membrane-localized enzymes are coloured dark green in the image. First, dihydroxyacetone phosphate (or glycerone phosphate) from glycolysis is used by the cytosolic enzyme glycerol-3-phosphate dehydrogenase [NAD(+)] to synthesize sn-glycerol 3-phosphate. Second, the mitochondrial outer membrane enzyme glycerol-3-phosphate acyltransferase esterifies an acyl-group to the sn-1 position of sn-glycerol 3-phosphate to form 1-acyl-sn-glycerol 3-phosphate (lysophosphatidic acid or LPA). Third, the enzyme 1-acyl-sn-glycerol-3-phosphate acyltransferase converts LPA into phosphatidic acid (PA or 1,2-diacyl-sn-glycerol 3-phosphate) by esterifying an acyl-group to the sn-2 position of the glycerol backbone. PA is then transferred to the inner mitochondrial membrane to continue cardiolipin synthesis. Fourth, magnesium-dependent phosphatidate cytidylyltransferase catalyzes the conversion of PA into CDP-diacylglycerol. Fifth, CDP-diacylglycerol--glycerol-3-phosphate 3-phosphatidyltransferase synthesizes phosphatidylglycerophosphate (PGP). Sixth, phosphatidylglycerophosphatase and protein-tyrosine phosphatase dephosphorylates PGP to form phosphatidylglycerol (PG). Last, cardiolipin synthase catalyzes the synthesis of cardiolipin by transferring a phosphatidyl group from a second CDP-diacylglycerol to PG. It requires a divalent metal cation cofactor. Newly synthesized cardiolipins undergo remodeling, a process carried out by the enzyme tafazzin. A mutated tafazzin gene disrupts this post-synthetic remodeling and causes Barth syndrome (BTHS), an X-linked human disease (PMID: 16973164). BTHS patients seem to lack acyl specificity and consequently, many potential cardiolipin species can exist (PMID: 16226238).

Proteins:
Phosphatidate cytidylyltransferase 2 (CDS2, O95674); Cardiolipin synthase (CRLS1, Q9UJA2); CDP-diacylglycerol--glycerol-3-phosphate 3-phosphatidyltransferase, mitochondrial (PGS1, Q32NB8); Glycerol-3-phosphate acyltransferase 1, mitochondrial (GPAM, Q9HCL2); Glycerol-3-phosphate dehydrogenase [NAD(+)], cytoplasmic (GPD1, P21695); Phosphatidylglycerophosphatase and protein-tyrosine phosphatase 1 (PTPMT1, Q8WUK0); 1-acyl-sn-glycerol-3-phosphate acyltransferase epsilon (AGPAT5, Q9NUQ2)

Metabolites:
CDP-DG(i-12:0/i-12:0); CDP-DG(i-17:0/i-21:0); CL(i-12:0/i-12:0/i-17:0/i-21:0); Coenzyme A; Cytidine monophosphate; Cytidine triphosphate; Dihydroxyacetone phosphate; Glycerol 3-phosphate; Hydrogen Ion; Isododecanoyl-CoA; LPA(i-12:0/0:0); NAD; NADH; PA(i-12:0/i-12:0); PG(i-12:0/i-12:0); PGP(i-12:0/i-12:0); Phosphate; Pyrophosphate; Water

Steps:
1. NADH + Dihydroxyacetone phosphate + Hydrogen Ion => NAD + Glycerol 3-phosphate; catalyst: Glycerol-3-phosphate dehydrogenase [NAD(+)], cytoplasmic (GPD1)
2. Isododecanoyl-CoA + Glycerol 3-phosphate => Coenzyme A + LPA(i-12:0/0:0); catalyst: Glycerol-3-phosphate acyltransferase 1, mitochondrial (GPAM)
3. LPA(i-12:0/0:0) + Isododecanoyl-CoA => Coenzyme A + PA(i-12:0/i-12:0); catalyst: 1-acyl-sn-glycerol-3-phosphate acyltransferase epsilon (AGPAT5)
4. PA(i-12:0/i-12:0) + Cytidine triphosphate => Pyrophosphate + CDP-DG(i-12:0/i-12:0); catalyst: Phosphatidate cytidylyltransferase 2 (CDS2); EC 2.7.7.41
5. CDP-DG(i-12:0/i-12:0) + Glycerol 3-phosphate => Cytidine monophosphate + PGP(i-12:0/i-12:0); catalyst: CDP-diacylglycerol--glycerol-3-phosphate 3-phosphatidyltransferase, mitochondrial (PGS1); EC 2.7.8.5
6. Water + PGP(i-12:0/i-12:0) => PG(i-12:0/i-12:0) + Phosphate; catalyst: Phosphatidylglycerophosphatase and protein-tyrosine phosphatase 1 (PTPMT1)
7. PG(i-12:0/i-12:0) + CDP-DG(i-17:0/i-21:0) => Cytidine monophosphate + CL(i-12:0/i-12:0/i-17:0/i-21:0); catalyst: Cardiolipin synthase (CRLS1)

Linked pathways:
Glycolysis via Dihydroxyacetone phosphate

References:
PMID 16678169, PMID 21173190, PMID 22409430, PMID 18238778, PMID 16460752, PMID 24549054, PMID 7772607, PMID 14702039, PMID 17974005